One subsystem of AGORA2 Enterococcus faecium U0317, a genome-scale metabolic model of Enterococcus faecium U0317, version 2.01: 13 reactions and 2 genes.

- chorismate ⇌ Isochorismate in the cytosol. isochorismate synthase (EC 5.4.99.6), no gene assigned.
- 2-Oxoglutarate + H+ + Isochorismate ⇌ 2-Succinyl-6-hydroxy-2,4-cyclohexadiene-1-carboxylate + CO2 + Pyruvate in the cytosol. 2 succinyl 6 hydroxy 2 4 cyclohexadiene 1 carboxylate synthase (EC 4.2.99.20, 2.2.1.9), no gene assigned.
- 2-Succinyl-6-hydroxy-2,4-cyclohexadiene-1-carboxylate → H2O + o-Succinylbenzoate in the cytosol. O-succinylbenzoate-CoA synthase (EC 4.2.1.-), no gene assigned.
- ATP + CoA + o-Succinylbenzoate → AMP + Diphosphate + O-Succinylbenzoyl-CoA in the cytosol. o-succinylbenzoate-CoA ligase (EC 6.2.1.26), no gene assigned.
- H+ + O-Succinylbenzoyl-CoA → 1,4-Dihydroxy-2-naphthoyl-CoA + H2O in the cytosol. 1,4-dihydroxy-2-naphthoyl-CoA synthase, no gene assigned.
- 1,4-Dihydroxy-2-naphthoyl-CoA + H2O → CoA + 1,4-Dihydroxy-2-naphthoate + H+ in the cytosol. 1,4-dihydroxy-2-naphthoyl-CoA hydrolase, no gene assigned.
- 1,4-Dihydroxy-2-naphthoate + all-trans-Octaprenyl diphosphate → 2-Demethylmenaquinone 8 + CO2 + H+ + Diphosphate in the cytosol. 1,4-dihydroxy-2-naphthoate octaprenyltransferase, encoded by 547468.4.1886.peg.
- 2-Demethylmenaquinone 8 + S-Adenosyl-L-methionine ⇌ S-Adenosyl-L-homocysteine + H+ + Menaquinone 8 in the cytosol. S-adenosylmethione:2-demthylmenaquinone methyltransferase (menaquinone 8), no gene assigned.
- S-Adenosyl-L-homocysteine + Menaquinol 7 + NADP+ → 2-Demethylmenaquinone 7 + S-Adenosyl-L-methionine + NADPH in the cytosol. S-adenosylmethione,2-demthylmenaquinone methyltransferase (menaquinone 7), no gene assigned.
- 2-Demethylmenaquinone 7 + CO2 + NADH + Diphosphate → 1,4-Dihydroxy-2-naphthoate + all-trans-Heptaprenyl diphosphate + NAD+ in the cytosol. 1,4-dihydroxy-2-naphthoate polyprenyltransferase (EC 2.5.1.74), no gene assigned.
- 1,4-Dihydroxy-2-naphthoate + H+ + all-trans-Octaprenyl diphosphate → 2-Demethylmenaquinol 8 + CO2 + Diphosphate in the cytosol. 1,4-dihydroxy-2-naphthoate octaprenyltransferase (EC 2.5.1.74), no gene assigned.
- O-Succinylbenzoyl-CoA → CoA + 1,4-Dihydroxy-2-naphthoate in the cytosol. naphthoate synthase (EC 4.1.3.36), no gene assigned.
- 3-Octaprenyl-4-hydroxybenzoate + H+ → 2-Octaprenylphenol + CO2 in the cytosol. Octaprenyl-hydroxybenzoate decarboxylase (EC 4.1.1.-), encoded by 547468.4.2285_6.peg.

Genes: 547468.4.1886.peg, 547468.4.2285_6.peg

Subsystem: Ubiquinone and other terpenoid-quinone biosynthesis